Glycerophospholipid metabolism in Escherichia coli EC4421 (part 1 of 2)
Subsystem of AGORA2 Escherichia coli EC4421, a genome-scale metabolic model of Escherichia coli EC4421, version 2.01. It holds 205 reactions and 77 genes.

reaction | equation | compartment | EC | gene rule | PMID
AAGPH: 2-Acyl-1-(1-alkenyl)-sn-glycero-3-phosphate hydrolase | 2-Acyl-1-(1-Alkenyl)-Sn-Glycero-3-Phosphate + H2O <=> 1-Alkenyl-2-acylglycerol + 2 H+ + phosphate | cytosol | - | WP_001302045.1 | -
AAGCPT: CDPcholine:1-alkenyl-2-acylglycerol cholinephosphotransferase | 1-Alkenyl-2-acylglycerol + CDPcholine <=> Choline plasmalogen + CMP + H+ | cytosol | - | WP_001295633.1 | -
AGPAT: Acetyl-CoA:1-alkyl-sn-glycero-3-phosphate 2-O-acetyltransferase | 1-alkyl-sn-glycerol 3-phosphate(1-) + Acetyl-CoA + H+ <=> 2-Acetyl-1-alkyl-sn-glycero-3-phosphate + CoA | cytosol | - | ECEC4421_RS14065 or WP_000989419.1 | -
AIHPDCOATA: 14-methyl-hexa-decanoyl-ACP[acyl-carrier-protein] transferase | 14-methyl-hexa-decanoyl-ACP + CoA <=> acyl carrier protein + fa12coa,Anteiso-C17:0 CoA Anteisoheptadecanoyl-CoA | cytosol | 2.3.1.180 | ECEC4421_RS18875 or ECEC4421_RS18130 or ECEC4421_RS29145 | -
2MBCOATA: 2-methylbutanoyl-CoA[acyl-carrier-protein] transferase | 2-methylbutanoyl-CoA(4-) + acyl carrier protein <=> 2-methylbutanoyl-ACP,2-methylbutyryl-ACP + CoA | cytosol | 2.3.1.180 | ECEC4421_RS18875 or ECEC4421_RS29145 or ECEC4421_RS18130 | -
AIPDCOATA: 12-methyl-tetra-decanoyl-ACP[acyl-carrier-protein] transferase | 12-methyl-tetra-decanoyl-ACP + CoA <=> acyl carrier protein + fa4coa,Anteiso-C15:0 CoA Anteisopentadecanoyl-CoA | cytosol | 2.3.1.180 | ECEC4421_RS18130 or ECEC4421_RS29145 or ECEC4421_RS18875 | -
IBCOATA: 2-methylpropionyl-CoA[acyl-carrier-protein] transferase | acyl carrier protein + isobutyryl-CoA(4-) <=> 2-methylpropionyl-ACP,isobutyryl-ACP + CoA | cytosol | 2.3.1.180 | ECEC4421_RS18875 or ECEC4421_RS18130 or ECEC4421_RS29145 | -
IHDCOATA: 14-methyl-pentadecanoyl-ACP[acyl-carrier-protein] transferase | 14-methyl-pentadecanoyl-ACP + CoA <=> acyl carrier protein + fa6coa,Iso-C16:0 CoA Isohexadecanoyl-CoA | cytosol | 2.3.1.180 | ECEC4421_RS18875 or ECEC4421_RS18130 or ECEC4421_RS29145 | -
IHPDCOATA: 15-methyl-hexa-decanoyl-ACP[acyl-carrier-protein] transferase | 15-methyl-hexa-decanoyl-ACP + CoA <=> acyl carrier protein + fa11coa, Iso-C17:0 CoA Isoheptadecanoyl-CoA | cytosol | 2.3.1.180 | ECEC4421_RS18875 or ECEC4421_RS18130 or ECEC4421_RS29145 | -
IPDCOATA: 13-methyl-tetra-decanoyl-ACP[acyl-carrier-protein] transferase | 13-methyl-tetra-decanoyl-ACP + CoA <=> acyl carrier protein + fa3coa,Iso-C15:0 CoA Isopentadecanoyl-CoA | cytosol | 2.3.1.180 | ECEC4421_RS18875 or ECEC4421_RS29145 or ECEC4421_RS18130 | -
ITDCOATA: 12-methyl-tridecanoyl-ACP[acyl-carrier-protein] transferase | 12-methyl-tridecanoyl-ACP + CoA <=> acyl carrier protein + fa1coa,Iso-C14:0 CoA Isotetradecanoyl-CoA | cytosol | 2.3.1.180 | ECEC4421_RS18875 or ECEC4421_RS18130 or ECEC4421_RS29145 | -
IVCOATA: 3-methylbutanoyl-CoA[acyl-carrier-protein] transferase | acyl carrier protein + Isovaleryl-CoA <=> 3-methylbutanoyl-ACP,isovaleryl-ACP + CoA | cytosol | 2.3.1.180 | ECEC4421_RS18875 or ECEC4421_RS18130 or ECEC4421_RS29145 | -
PMTCOATA: hexadecanoyl-ACP[acyl-carrier-protein] transferase | CoA + Palmitoyl-ACP (n-C16:0ACP) <=> acyl carrier protein + Palmitoyl-CoA (n-C16:0CoA) | cytosol | 2.3.1.180 | ECEC4421_RS18875 or ECEC4421_RS18130 or ECEC4421_RS29145 | -
STCOATA: stearyl-ACP[acyl-carrier-protein] transferase | CoA + Octadecanoyl-ACP (n-C18:0ACP) <=> acyl carrier protein + Stearoyl-CoA (n-C18:0CoA) | cytosol | 2.3.1.180 | ECEC4421_RS18130 or ECEC4421_RS29145 or ECEC4421_RS18875 | -
TDCOATA: tetradecanoyl-ACP[acyl-carrier-protein] transferase | CoA + Myristoyl-ACP (n-C14:0ACP) <=> acyl carrier protein + Tetradecanoyl-CoA (n-C14:0CoA) | cytosol | 2.3.1.180 | ECEC4421_RS18130 or ECEC4421_RS29145 or ECEC4421_RS18875 | -
ACOAAGPAT140: myristoyl-1-acylglycerol-3-phosphate O-acyltransferase | 1-tetradecanoyl-sn-glycerol 3-phosphate + Tetradecanoyl-CoA (n-C14:0CoA) => CoA + 1,2-ditetradecanoyl-sn-glycerol 3-phosphate | cytosol | 2.3.1.51 | WP_000965712.1 or WP_001412666.1 or ECEC4421_RS07445 | -
DASYN140: CDP-diacylglycerol synthetase (n-C14:0) | CTP + H+ + 1,2-ditetradecanoyl-sn-glycerol 3-phosphate => CDP-1,2-ditetradecanoylglycerol + Diphosphate | cytosol | 2.7.7.41 | WP_000890958.1 or ECEC4421_RS24025 or ECEC4421_RS15895 or WP_000922446.1 | -
CDAPPA140: CDP-Diacylglycerol pyrophostatase (n-C14:0) | CDP-1,2-ditetradecanoylglycerol + H2O => CMP + 2 H+ + 1,2-ditetradecanoyl-sn-glycerol 3-phosphate | cytosol | 3.6.1.26 | WP_000708998.1 or ECEC4421_RS02860 | -
PGSA140: Phosphatidylglycerol synthase (n-C14:0) | CDP-1,2-ditetradecanoylglycerol + Glycerol 3-phosphate => CMP + H+ + Phosphatidylglycerophosphate (ditetradecanoyl, n-C14:0) | cytosol | 2.7.8.5 | ECEC4421_RS15900 or WP_001160187.1 or ECEC4421_RS13135 | -
PGPP140: phosphatidylglycerol phosphate phosphatase (n-C14:0) | H2O + Phosphatidylglycerophosphate (ditetradecanoyl, n-C14:0) => Phosphatidylglycerol (ditetradecanoyl, n-C14:0) + phosphate | cytosol | 3.1.3.27 | (WP_000154043.1 or ECEC4421_RS22615) or (ECEC4421_RS16330 or WP_001256538.1) | -
CLPNS140: myristoyl-cardiolipin synthase | 2 Phosphatidylglycerol (ditetradecanoyl, n-C14:0) <=> cardiolipin (tetratetradecanoyl, n-C14:0) + Glycerol | cytosol | 2.7.8.- | ECEC4421_RS20630 or ECEC4421_RS16865 | -
CLPNS160: palmitoyl-cardiolipin synthase | 2 Phosphatidylglycerol (dihexadecanoyl, n-C16:0) <=> cardiolipin (tetrahexadecanoyl, n-C16:0) + Glycerol | cytosol | 2.7.8.- | ECEC4421_RS20630 or ECEC4421_RS16865 | -
CLPNS180: stearoyl-cardiolipin synthase | 2 Phosphatidylglycerol (dioctadecanoyl, n-C18:0) <=> cardiolipin (tetraoctadecanoyl, n-C18:0) + Glycerol | cytosol | 2.7.8.- | ECEC4421_RS20630 or ECEC4421_RS16865 | -
CLPNSAI15: anteisopentadecanoyl-cardiolipin synthase | 2 Phosphatidylglycerol (12-methyl-tetradecanoyl, anteiso-C15) <=> cardiolipin (12-methyl-tetradecanoyl, anteiso-C15) + Glycerol | cytosol | 2.7.8.- | ECEC4421_RS20630 or ECEC4421_RS16865 | -
CLPNSAI17: anteisoheptadecanoyl-cardiolipin synthase | 2 Phosphatidylglycerol (14-methyl-hexadecanoyl, anteiso-C17) <=> cardiolipin (14-methyl-hexadecanoyl, anteiso-C17) + Glycerol | cytosol | 2.7.8.- | ECEC4421_RS16865 or ECEC4421_RS20630 | -
CLPNSI14: isotetradecanoyl-cardiolipin synthase | 2 Phosphatidylglycerol (12-methyltridecanoyl, iso-C14) <=> cardiolipin (12-methyl-tridecanoyl, iso-C14) + Glycerol | cytosol | 2.7.8.- | ECEC4421_RS20630 or ECEC4421_RS16865 | -
CLPNSI15: isopentadecanoyl-cardiolipin synthase | 2 Phosphatidylglycerol (13-methyltetradecanoyl, iso-C15) <=> cardiolipin (13-methyl-tetradecanoyl, iso-C15) + Glycerol | cytosol | 2.7.8.- | ECEC4421_RS16865 or ECEC4421_RS20630 | -
CLPNSI16: isohexadecanoyl-cardiolipin synthase | 2 Phosphatidylglycerol (14-methylpentadecanoyl, iso-C16) <=> cardiolipin (14-methyl-pentadecanoyl, iso-C16) + Glycerol | cytosol | 2.7.8.- | ECEC4421_RS20630 or ECEC4421_RS16865 | -
CLPNSI17: isoheptadecanoyl-cardiolipin synthase | 2 Phosphatidylglycerol (15-methyl-hexadecanoyl, iso-C17) <=> cardiolipin (15-methyl-hexadecanoyl, iso-C17) + Glycerol | cytosol | 2.7.8.- | ECEC4421_RS16865 or ECEC4421_RS20630 | -
GLYCDx: Glycerol dehydrogenase | Glycerol + NAD+ => glycerone + H+ + NADH | cytosol | 1.1.1.6 | (ECEC4421_RS21765 or WP_000374012.1 or ECEC4421_RS02695) or (WP_000374012.1 or ECEC4421_RS02695 or ECEC4421_RS21765) | -
GLYK: Glycerol Kinase | ATP + Glycerol => ADP + Glycerol 3-phosphate + H+ | cytosol | 2.7.1.30 | ECEC4421_RS02820 or WP_000136788.1 | -
G3PAT120: glycerol-3-phosphate acyltransferase (C12:0) | Dodecanoyl-ACP (n-C12:0ACP) + Glycerol 3-phosphate => 1-acyl-sn-glycerol 3-phosphate(2-) + acyl carrier protein | cytosol | 2.3.1.15 | (WP_001272796.1 or ECEC4421_RS02225) or (ECEC4421_RS07260 and ECEC4421_RS18140) | -
AGPAT120: 1-tetradecanoyl-sn-glycerol 3-phosphate O-acyltransferase (n-C12:0) | 1-acyl-sn-glycerol 3-phosphate(2-) + Dodecanoyl-ACP (n-C12:0ACP) => acyl carrier protein + 1,2-didodecanoyl-sn-glycerol 3-phosphate | cytosol | 2.3.1.51 | ECEC4421_RS07445 or WP_001412666.1 or WP_000965712.1 | -
DASYN120: CDP-diacylglycerol synthetase (n-C12:0) | CTP + H+ + 1,2-didodecanoyl-sn-glycerol 3-phosphate => CDP-1,2-didodecanoylglycerol + Diphosphate | cytosol | 2.7.7.41 | WP_000890958.1 or ECEC4421_RS24025 or WP_000922446.1 or ECEC4421_RS15895 | -
CDAPPA120: CDP-Diacylglycerol pyrophostatase (n-C12:0) | CDP-1,2-didodecanoylglycerol + H2O => CMP + 2 H+ + 1,2-didodecanoyl-sn-glycerol 3-phosphate | cytosol | 3.6.1.26 | ECEC4421_RS02860 or WP_000708998.1 | -
PGSA120: Phosphatidylglycerol synthase (n-C12:0) | CDP-1,2-didodecanoylglycerol + Glycerol 3-phosphate => CMP + H+ + Phosphatidylglycerophosphate (didodecanoyl, n-C12:0) | cytosol | 2.7.8.5 | WP_001160187.1 or ECEC4421_RS13135 or ECEC4421_RS15900 | -
PGPP120: phosphatidylglycerol phosphate phosphatase (n-C14:0) | H2O + Phosphatidylglycerophosphate (didodecanoyl, n-C12:0) => Phosphatidylglycerol (didodecanoyl, n-C12:0) + phosphate | cytosol | 3.1.3.27 | (ECEC4421_RS22615 or WP_000154043.1) or (WP_001256538.1 or ECEC4421_RS16330) | -
PSSA120: Phosphatidylserine syntase (n-C12:0) | CDP-1,2-didodecanoylglycerol + L-serine => CMP + H+ + phosphatidylserine (didodecanoyl, n-C12:0) | cytosol | 2.7.8.8 | ECEC4421_RS09505 | -
PSD120: Phosphatidylserine decarboxylase (n-C12:0) | H+ + phosphatidylserine (didodecanoyl, n-C12:0) => CO2 + phosphatidylethanolamine (didodecanoyl, n-C12:0) | cytosol | 4.1.1.65 | ECEC4421_RS01615 | -
LPLIPAL1A120: Lysophospholipase L1 (2-acylglycerophosphotidate, n-C12:0) | 1-acyl-sn-glycerol 3-phosphate(2-) + H2O => laurate + Glycerol 3-phosphate + H+ | cytosol | 3.1.1.5 | WP_000487652.1 or ECEC4421_RS03305 | -
G3PAT140: glycerol-3-phosphate acyltransferase (C14:0) | Glycerol 3-phosphate + Myristoyl-ACP (n-C14:0ACP) => 1-tetradecanoyl-sn-glycerol 3-phosphate + acyl carrier protein | cytosol | 2.3.1.15 | (ECEC4421_RS02225 or WP_001272796.1) or (ECEC4421_RS18140 and ECEC4421_RS07260) | -
AGPAT140: 1-tetradecanoyl-sn-glycerol 3-phosphate O-acyltransferase (n-C14:0) | 1-tetradecanoyl-sn-glycerol 3-phosphate + Myristoyl-ACP (n-C14:0ACP) => acyl carrier protein + 1,2-ditetradecanoyl-sn-glycerol 3-phosphate | cytosol | 2.3.1.51 | WP_000965712.1 or WP_001412666.1 or ECEC4421_RS07445 | -
LPLIPAL1A140: Lysophospholipase L1 (2-acylglycerophosphotidate, n-C14:0) | 1-tetradecanoyl-sn-glycerol 3-phosphate + H2O => Glycerol 3-phosphate + H+ + tetradecanoate (n-C14:0) | cytosol | 3.1.1.5 | WP_000487652.1 or ECEC4421_RS03305 | -
G3PAT141: glycerol-3-phosphate acyltransferase (C14:1) | Glycerol 3-phosphate + cis-tetradec-7-enoyl-[acyl-carrier protein] (n-C14:1) => 1-tetradec-7-enoyl-sn-glycerol 3-phosphate + acyl carrier protein | cytosol | 2.3.1.15 | (WP_001272796.1 or ECEC4421_RS02225) or (ECEC4421_RS07260 and ECEC4421_RS18140) | -
AGPAT141: 1-tetradec-7-enoyl-sn-glycerol 3-phosphate O-acyltransferase (n-C14:1) | 1-tetradec-7-enoyl-sn-glycerol 3-phosphate + cis-tetradec-7-enoyl-[acyl-carrier protein] (n-C14:1) => acyl carrier protein + 1,2-ditetradec-7-enoyl-sn-glycerol 3-phosphate | cytosol | 2.3.1.51 | ECEC4421_RS07445 or WP_000965712.1 or WP_001412666.1 | -
DASYN141: CDP-diacylglycerol synthetase (n-C14:1) | CTP + H+ + 1,2-ditetradec-7-enoyl-sn-glycerol 3-phosphate => CDP-1,2-ditetradec-7-enoylglycerol + Diphosphate | cytosol | 2.7.7.41 | WP_000890958.1 or WP_000922446.1 or ECEC4421_RS15895 or ECEC4421_RS24025 | -
CDAPPA141: CDP-Diacylglycerol pyrophostatase (n-C14:1) | CDP-1,2-ditetradec-7-enoylglycerol + H2O => CMP + 2 H+ + 1,2-ditetradec-7-enoyl-sn-glycerol 3-phosphate | cytosol | 3.6.1.26 | ECEC4421_RS02860 or WP_000708998.1 | -
PGSA141: Phosphatidylglycerol synthase (n-C14:1) | CDP-1,2-ditetradec-7-enoylglycerol + Glycerol 3-phosphate => CMP + H+ + Phosphatidylglycerophosphate (ditetradec-7-enoyl, n-C14:1) | cytosol | 2.7.8.5 | ECEC4421_RS13135 or WP_001160187.1 or ECEC4421_RS15900 | -
PGPP141: phosphatidylglycerol phosphate phosphatase (n-C14:1) | H2O + Phosphatidylglycerophosphate (ditetradec-7-enoyl, n-C14:1) => Phosphatidylglycerol (ditetradec-7-enoyl, n-C14:1) + phosphate | cytosol | 3.1.3.27 | (WP_000154043.1 or ECEC4421_RS22615) or (WP_001256538.1 or ECEC4421_RS16330) | -
PSSA141: Phosphatidylserine syntase (n-C14:1) | CDP-1,2-ditetradec-7-enoylglycerol + L-serine => CMP + H+ + phosphatidylserine (ditetradec-7-enoyl, n-C14:1) | cytosol | 2.7.8.8 | ECEC4421_RS09505 | -
PSD141: Phosphatidylserine decarboxylase (n-C14:1) | H+ + phosphatidylserine (ditetradec-7-enoyl, n-C14:1) => CO2 + phosphatidylethanolamine (ditetradec-7-enoyl, n-C14:1) | cytosol | 4.1.1.65 | ECEC4421_RS01615 | -
LPLIPAL1A141: Lysophospholipase L1 (2-acylglycerophosphotidate, n-C14:1) | 1-tetradec-7-enoyl-sn-glycerol 3-phosphate + H2O => Glycerol 3-phosphate + H+ + tetradecenoate (n-C14:1) | cytosol | 3.1.1.5 | WP_000487652.1 or ECEC4421_RS03305 | -
G3PAT160: glycerol-3-phosphate acyltransferase (C16:0) | Glycerol 3-phosphate + Palmitoyl-ACP (n-C16:0ACP) => 1-hexadecanoyl-sn-glycerol 3-phosphate + acyl carrier protein | cytosol | 2.3.1.15 | (WP_001272796.1 or ECEC4421_RS02225) or (ECEC4421_RS07260 and ECEC4421_RS18140) | -
ACOAAGPAT160: palmitoyl-1-acylglycerol-3-phosphate O-acyltransferase | 1-hexadecanoyl-sn-glycerol 3-phosphate + Palmitoyl-CoA (n-C16:0CoA) => CoA + 1,2-dihexadecanoyl-sn-glycerol 3-phosphate | cytosol | 2.3.1.51 | ECEC4421_RS07445 or WP_000965712.1 or WP_001412666.1 | -
DASYN160: CDP-diacylglycerol synthetase (n-C16:0) | CTP + H+ + 1,2-dihexadecanoyl-sn-glycerol 3-phosphate => CDP-1,2-dihexadecanoylglycerol + Diphosphate | cytosol | 2.7.7.41 | ECEC4421_RS24025 or ECEC4421_RS15895 or WP_000922446.1 or WP_000890958.1 | -
CDAPPA160: CDP-Diacylglycerol pyrophostatase (n-C16:0) | CDP-1,2-dihexadecanoylglycerol + H2O => CMP + 2 H+ + 1,2-dihexadecanoyl-sn-glycerol 3-phosphate | cytosol | 3.6.1.26 | ECEC4421_RS02860 or WP_000708998.1 | -
PGSA160: Phosphatidylglycerol synthase (n-C16:0) | CDP-1,2-dihexadecanoylglycerol + Glycerol 3-phosphate => CMP + H+ + Phosphatidylglycerophosphate (dihexadecanoyl, n-C16:0) | cytosol | 2.7.8.5 | ECEC4421_RS15900 or ECEC4421_RS13135 or WP_001160187.1 | -
PGPP160: phosphatidylglycerol phosphate phosphatase (n-C16:0) | H2O + Phosphatidylglycerophosphate (dihexadecanoyl, n-C16:0) => Phosphatidylglycerol (dihexadecanoyl, n-C16:0) + phosphate | cytosol | 3.1.3.27 | (ECEC4421_RS22615 or WP_000154043.1) or (WP_001256538.1 or ECEC4421_RS16330) | -
PSSA160: Phosphatidylserine syntase (n-C16:0) | CDP-1,2-dihexadecanoylglycerol + L-serine => CMP + H+ + phosphatidylserine (dihexadecanoyl, n-C16:0) | cytosol | 2.7.8.8 | ECEC4421_RS09505 | -
PSD160: Phosphatidylserine decarboxylase (n-C16:0) | H+ + phosphatidylserine (dihexadecanoyl, n-C16:0) => CO2 + phosphatidylethanolamine (dihexadecanoyl, n-C16:0) | cytosol | 4.1.1.65 | ECEC4421_RS01615 | -
AGPAT160: 1-hexadecanoyl-sn-glycerol 3-phosphate O-acyltransferase (n-C16:0) | 1-hexadecanoyl-sn-glycerol 3-phosphate + Palmitoyl-ACP (n-C16:0ACP) => acyl carrier protein + 1,2-dihexadecanoyl-sn-glycerol 3-phosphate | cytosol | 2.3.1.51 | ECEC4421_RS07445 or WP_001412666.1 or WP_000965712.1 | -
LPLIPAL1A160: Lysophospholipase L1 (2-acylglycerophosphotidate, n-C16:0) | 1-hexadecanoyl-sn-glycerol 3-phosphate + H2O => Glycerol 3-phosphate + H+ + Hexadecanoate (n-C16:0) | cytosol | 3.1.1.5 | WP_000487652.1 or ECEC4421_RS03305 | -
G3PAT161: glycerol-3-phosphate acyltransferase (C16:1) | Glycerol 3-phosphate + cis-hexadec-9-enoyl-[acyl-carrier protein] (n-C16:1) => 1-hexadec-9-enoyl-sn-glycerol 3-phosphate + acyl carrier protein | cytosol | 2.3.1.15 | (WP_001272796.1 or ECEC4421_RS02225) or (ECEC4421_RS07260 and ECEC4421_RS18140) | -
AGPAT161: 1-hexadec-7-enoyl-sn-glycerol 3-phosphate O-acyltransferase (n-C16:1) | 1-hexadec-9-enoyl-sn-glycerol 3-phosphate + cis-hexadec-9-enoyl-[acyl-carrier protein] (n-C16:1) => acyl carrier protein + 1,2-dihexadec-9-enoyl-sn-glycerol 3-phosphate | cytosol | 2.3.1.51 | WP_001412666.1 or WP_000965712.1 or ECEC4421_RS07445 | -
DASYN161: CDP-diacylglycerol synthetase (n-C16:1) | CTP + H+ + 1,2-dihexadec-9-enoyl-sn-glycerol 3-phosphate => CDP-1,2-dihexadec-9-enoylglycerol + Diphosphate | cytosol | 2.7.7.41 | WP_000890958.1 or ECEC4421_RS24025 or ECEC4421_RS15895 or WP_000922446.1 | -
CDAPPA161: CDP-Diacylglycerol pyrophostatase (n-C16:1) | CDP-1,2-dihexadec-9-enoylglycerol + H2O => CMP + 2 H+ + 1,2-dihexadec-9-enoyl-sn-glycerol 3-phosphate | cytosol | 3.6.1.26 | WP_000708998.1 or ECEC4421_RS02860 | -
PGSA161: Phosphatidylglycerol synthase (n-C16:1) | CDP-1,2-dihexadec-9-enoylglycerol + Glycerol 3-phosphate => CMP + H+ + Phosphatidylglycerophosphate (dihexadec-9-enoyl, n-C16:1) | cytosol | 2.7.8.5 | ECEC4421_RS15900 or ECEC4421_RS13135 or WP_001160187.1 | -
PGPP161: phosphatidylglycerol phosphate phosphatase (n-C16:1) | H2O + Phosphatidylglycerophosphate (dihexadec-9-enoyl, n-C16:1) => Phosphatidylglycerol (dihexadec-9-enoyl, n-C16:1) + phosphate | cytosol | 3.1.3.27 | (ECEC4421_RS22615 or WP_000154043.1) or (WP_001256538.1 or ECEC4421_RS16330) | -
PSSA161: Phosphatidylserine syntase (n-C16:1) | CDP-1,2-dihexadec-9-enoylglycerol + L-serine => CMP + H+ + phosphatidylserine (dihexadec-9-enoyl, n-C16:1) | cytosol | 2.7.8.8 | ECEC4421_RS09505 | -
PSD161: Phosphatidylserine decarboxylase (n-C16:1) | H+ + phosphatidylserine (dihexadec-9-enoyl, n-C16:1) => CO2 + phosphatidylethanolamine (dihexadec-9enoyl, n-C16:1) | cytosol | 4.1.1.65 | ECEC4421_RS01615 | -
LPLIPAL1A161: Lysophospholipase L1 (2-acylglycerophosphotidate, n-C16:1) | 1-hexadec-9-enoyl-sn-glycerol 3-phosphate + H2O => Glycerol 3-phosphate + H+ + Hexadecenoate (n-C16:1) | cytosol | 3.1.1.5 | WP_000487652.1 or ECEC4421_RS03305 | -
G3PAT180: glycerol-3-phosphate acyltransferase (C18:0) | Glycerol 3-phosphate + Octadecanoyl-ACP (n-C18:0ACP) => 1-octadecanoyl-sn-glycerol 3-phosphate + acyl carrier protein | cytosol | 2.3.1.15 | (ECEC4421_RS02225 or WP_001272796.1) or (ECEC4421_RS07260 and ECEC4421_RS18140) | -
ACOAAGPAT180: stearoyl-1-acylglycerol-3-phosphate O-acyltransferase | 1-octadecanoyl-sn-glycerol 3-phosphate + Stearoyl-CoA (n-C18:0CoA) => CoA + 1,2-dioctadecanoyl-sn-glycerol 3-phosphate | cytosol | 2.3.1.51 | ECEC4421_RS07445 or WP_000965712.1 or WP_001412666.1 | -
DASYN180: CDP-diacylglycerol synthetase (n-C18:0) | CTP + H+ + 1,2-dioctadecanoyl-sn-glycerol 3-phosphate => CDP-1,2-dioctadecanoylglycerol + Diphosphate | cytosol | 2.7.7.41 | ECEC4421_RS24025 or ECEC4421_RS15895 or WP_000922446.1 or WP_000890958.1 | -
CDAPPA180: CDP-Diacylglycerol pyrophostatase (n-C18:0) | CDP-1,2-dioctadecanoylglycerol + H2O => CMP + 2 H+ + 1,2-dioctadecanoyl-sn-glycerol 3-phosphate | cytosol | 3.6.1.26 | WP_000708998.1 or ECEC4421_RS02860 | -
PGSA180: Phosphatidylglycerol synthase (n-C18:0) | CDP-1,2-dioctadecanoylglycerol + Glycerol 3-phosphate => CMP + H+ + Phosphatidylglycerophosphate (dioctadecanoyl, n-C18:0) | cytosol | 2.7.8.5 | ECEC4421_RS15900 or WP_001160187.1 or ECEC4421_RS13135 | -
PGPP180: phosphatidylglycerol phosphate phosphatase (n-C18:0) | H2O + Phosphatidylglycerophosphate (dioctadecanoyl, n-C18:0) => Phosphatidylglycerol (dioctadecanoyl, n-C18:0) + phosphate | cytosol | 3.1.3.27 | (WP_000154043.1 or ECEC4421_RS22615) or (ECEC4421_RS16330 or WP_001256538.1) | -
PSSA180: Phosphatidylserine syntase (n-C18:0) | CDP-1,2-dioctadecanoylglycerol + L-serine => CMP + H+ + phosphatidylserine (dioctadecanoyl, n-C18:0) | cytosol | 2.7.8.8 | ECEC4421_RS09505 | -
PSD180: Phosphatidylserine decarboxylase (n-C18:0) | H+ + phosphatidylserine (dioctadecanoyl, n-C18:0) => CO2 + phosphatidylethanolamine (dioctadecanoyl, n-C18:0) | cytosol | 4.1.1.65 | ECEC4421_RS01615 | -
AGPAT180: 1-octadecanoyl-sn-glycerol 3-phosphate O-acyltransferase (n-C18:0) | 1-octadecanoyl-sn-glycerol 3-phosphate + Octadecanoyl-ACP (n-C18:0ACP) => acyl carrier protein + 1,2-dioctadecanoyl-sn-glycerol 3-phosphate | cytosol | 2.3.1.51 | ECEC4421_RS07445 or WP_000965712.1 or WP_001412666.1 | -
LPLIPAL1A180: Lysophospholipase L1 (2-acylglycerophosphotidate, n-C18:0) | 1-octadecanoyl-sn-glycerol 3-phosphate + H2O => Glycerol 3-phosphate + H+ + octadecanoate (n-C18:0) | cytosol | 3.1.1.5 | ECEC4421_RS03305 or WP_000487652.1 | -
G3PAT181: glycerol-3-phosphate acyltransferase (C18:1) | Glycerol 3-phosphate + cis-octadec-11-enoyl-[acyl-carrier protein] (n-C18:1) => 1-octadec-11-enoyl-sn-glycerol 3-phosphate + acyl carrier protein | cytosol | 2.3.1.15 | (ECEC4421_RS02225 or WP_001272796.1) or (ECEC4421_RS18140 and ECEC4421_RS07260) | -
AGPAT181: 1-octadec-7-enoyl-sn-glycerol 3-phosphate O-acyltransferase (n-C18:1) | 1-octadec-11-enoyl-sn-glycerol 3-phosphate + cis-octadec-11-enoyl-[acyl-carrier protein] (n-C18:1) => acyl carrier protein + 1,2-dioctadec-11-enoyl-sn-glycerol 3-phosphate | cytosol | 2.3.1.51 | ECEC4421_RS07445 or WP_000965712.1 or WP_001412666.1 | -
DASYN181: CDP-diacylglycerol synthetase (n-C18:1) | CTP + H+ + 1,2-dioctadec-11-enoyl-sn-glycerol 3-phosphate => CDP-1,2-dioctadec-11-enoylglycerol + Diphosphate | cytosol | 2.7.7.41 | ECEC4421_RS24025 or WP_000922446.1 or ECEC4421_RS15895 or WP_000890958.1 | -
CDAPPA181: CDP-Diacylglycerol pyrophostatase (n-C18:1) | CDP-1,2-dioctadec-11-enoylglycerol + H2O => CMP + 2 H+ + 1,2-dioctadec-11-enoyl-sn-glycerol 3-phosphate | cytosol | 3.6.1.26 | WP_000708998.1 or ECEC4421_RS02860 | -
PGSA181: Phosphatidylglycerol synthase (n-C18:1) | CDP-1,2-dioctadec-11-enoylglycerol + Glycerol 3-phosphate => CMP + H+ + Phosphatidylglycerophosphate (dioctadec-11-enoyl, n-C18:1) | cytosol | 2.7.8.5 | WP_001160187.1 or ECEC4421_RS13135 or ECEC4421_RS15900 | -
PGPP181: phosphatidylglycerol phosphate phosphatase (n-C18:1) | H2O + Phosphatidylglycerophosphate (dioctadec-11-enoyl, n-C18:1) => Phosphatidylglycerol (dioctadec-11-enoyl, n-C18:1) + phosphate | cytosol | 3.1.3.27 | (WP_000154043.1 or ECEC4421_RS22615) or (ECEC4421_RS16330 or WP_001256538.1) | -
PSSA181: Phosphatidylserine syntase (n-C18:1) | CDP-1,2-dioctadec-11-enoylglycerol + L-serine => CMP + H+ + phosphatidylserine (dioctadec-11-enoyl, n-C18:1) | cytosol | 2.7.8.8 | ECEC4421_RS09505 | -
PSD181: Phosphatidylserine decarboxylase (n-C18:1) | H+ + phosphatidylserine (dioctadec-11-enoyl, n-C18:1) => CO2 + phosphatidylethanolamine (dioctadec-11-enoyl, n-C18:1) | cytosol | 4.1.1.65 | ECEC4421_RS01615 | -
LPLIPAL1A181: Lysophospholipase L1 (2-acylglycerophosphotidate, n-C18:1) | 1-octadec-11-enoyl-sn-glycerol 3-phosphate + H2O => Glycerol 3-phosphate + H+ + octadecenoate (n-C18:1) | cytosol | 3.1.1.5 | ECEC4421_RS03305 or WP_000487652.1 | -
G3PATAI15: anteisopentadecanoyl-glycerol-3-phosphate O-acyltransferase | fa4coa,Anteiso-C15:0 CoA Anteisopentadecanoyl-CoA + Glycerol 3-phosphate + H+ => 1-anteisopentadecanoyl-sn-glycerol 3-phosphate (12-methyl-tetradecanoyl, anteiso-C15) + CoA | cytosol | 2.3.1.15 | (ECEC4421_RS02225 or WP_001272796.1) or (ECEC4421_RS07260 and ECEC4421_RS18140) | -
ACOAAGPATAI15: anteisopentadecanoyl-1-acylglycerol-3-phosphate O-acyltransferase | 1-anteisopentadecanoyl-sn-glycerol 3-phosphate (12-methyl-tetradecanoyl, anteiso-C15) + fa4coa,Anteiso-C15:0 CoA Anteisopentadecanoyl-CoA => CoA + H+ + 1,2-dianteisopentadecanoyl-sn-glycerol 3-phosphate (12-methyl-tetradecanoyl, anteiso-C15) | cytosol | 2.3.1.51 | WP_001412666.1 or WP_000965712.1 or ECEC4421_RS07445 | -
DASYNAI15: anteisopentadecanoyl-phosphatidate cytidylyltransferase | CTP + H+ + 1,2-dianteisopentadecanoyl-sn-glycerol 3-phosphate (12-methyl-tetradecanoyl, anteiso-C15) => CDP-1,2-dianteisopentadecanoylglycerol (12-methyl-tetradecanoyl, anteiso-C15) + Diphosphate | cytosol | 2.7.7.41 | ECEC4421_RS24025 or WP_000922446.1 or ECEC4421_RS15895 or WP_000890958.1 | -
PGSAAI15: anteisopentadecanoyl-CDPdiacylglycerolsn-glycerol-3-phosphate 3-phosphatidyltransferase | CDP-1,2-dianteisopentadecanoylglycerol (12-methyl-tetradecanoyl, anteiso-C15) + Glycerol 3-phosphate => CMP + H+ + Phosphatidylglycerophosphate (12-methyl-tetradecanoyl, anteiso-C15) | cytosol | 2.7.8.5 | ECEC4421_RS15900 or ECEC4421_RS13135 or WP_001160187.1 | -
PGPPAI15: anteisopentadecanoyl-Phosphatidylglycerophosphate phosphohydrolase | H2O + Phosphatidylglycerophosphate (12-methyl-tetradecanoyl, anteiso-C15) => Phosphatidylglycerol (12-methyl-tetradecanoyl, anteiso-C15) + phosphate | cytosol | 3.1.3.27 | (WP_000154043.1 or ECEC4421_RS22615) or (WP_001256538.1 or ECEC4421_RS16330) | -
PSSAAI15: anteisopentadecanoyl-CDPdiacylglycerol-serine O-phosphatidyltransferase | CDP-1,2-dianteisopentadecanoylglycerol (12-methyl-tetradecanoyl, anteiso-C15) + L-serine => CMP + H+ + Phosphatidylserine (12-methyl-tetradecanoyl, anteiso-C15) | cytosol | 2.7.8.8 | ECEC4421_RS09505 | -
PSDAI15: anteisopentadecanoyl-phosphatidylserine decarboxylase | H+ + Phosphatidylserine (12-methyl-tetradecanoyl, anteiso-C15) => CO2 + Phosphatidylethanolamine (12-methyl-tetradecanoyl, anteiso-C15) | cytosol | 4.1.1.65 | ECEC4421_RS01615 | -
G3PATAI17: anteisoheptadecanoyl-glycerol-3-phosphate O-acyltransferase | fa12coa,Anteiso-C17:0 CoA Anteisoheptadecanoyl-CoA + Glycerol 3-phosphate => 1-anteisoheptadecanoyl-sn-glycerol 3-phosphate (14-methyl-hexadecanoyl, anteiso-C17) + CoA | cytosol | 2.3.1.15 | (WP_001272796.1 or ECEC4421_RS02225) or (ECEC4421_RS07260 and ECEC4421_RS18140) | -
ACOAAGPATAI17: anteisoheptadecanoyl-1-acylglycerol-3-phosphate O-acyltransferase | 1-anteisoheptadecanoyl-sn-glycerol 3-phosphate (14-methyl-hexadecanoyl, anteiso-C17) + fa12coa,Anteiso-C17:0 CoA Anteisoheptadecanoyl-CoA => CoA + 1,2-dianteisoheptadecanoyl-sn-glycerol 3-phosphate (14-methyl-hexadecanoyl, anteiso-C17) | cytosol | 2.3.1.51 | WP_000965712.1 or WP_001412666.1 or ECEC4421_RS07445 | -
DASYNAI17: anteisoheptadecanoyl-phosphatidate cytidylyltransferase | CTP + H+ + 1,2-dianteisoheptadecanoyl-sn-glycerol 3-phosphate (14-methyl-hexadecanoyl, anteiso-C17) => CDP-1,2-dianteisoheptadecanoylglycerol (14-methyl-hexadecanoyl, anteiso-C17) + Diphosphate | cytosol | 2.7.7.41 | WP_000890958.1 or ECEC4421_RS24025 or WP_000922446.1 or ECEC4421_RS15895 | -
PGSAAI17: anteisoheptadecanoyl-CDPdiacylglycerolsn-glycerol-3-phosphate 3-phosphatidyltransferase | CDP-1,2-dianteisoheptadecanoylglycerol (14-methyl-hexadecanoyl, anteiso-C17) + Glycerol 3-phosphate => CMP + H+ + Phosphatidylglycerophosphate (14-methyl-hexadecanoyl, anteiso-C17) | cytosol | 2.7.8.5 | WP_001160187.1 or ECEC4421_RS13135 or ECEC4421_RS15900 | -
PGPPAI17: anteisoheptadecanoyl-Phosphatidylglycerophosphate phosphohydrolase | H2O + Phosphatidylglycerophosphate (14-methyl-hexadecanoyl, anteiso-C17) => Phosphatidylglycerol (14-methyl-hexadecanoyl, anteiso-C17) + phosphate | cytosol | 3.1.3.27 | (WP_000154043.1 or ECEC4421_RS22615) or (WP_001256538.1 or ECEC4421_RS16330) | -
PSSAAI17: anteisoheptadecanoyl-CDPdiacylglycerol-serine O-phosphatidyltransferase | CDP-1,2-dianteisoheptadecanoylglycerol (14-methyl-hexadecanoyl, anteiso-C17) + L-serine => CMP + H+ + Phosphatidylserine (14-methyl-hexadecanoyl, anteiso-C17) | cytosol | 2.7.8.8 | ECEC4421_RS09505 | -